Lactobacillus aviarius strain UMNLAv9 (Tjmoutinho/Lactobacillus): Pantothenate and CoA biosynthesis
Organism: Ligilactobacillus aviarius
10 reactions and 5 genes.
The model file names no subsystems; reactions are grouped by the subsystem or pathway that their identifiers have in BiGG, VMH, KEGG or MetaCyc, so a group may be only a fragment of its pathway.

1. ATP:pantothenate 4'-phosphotransferase (rxn12510_c), EC 2.7.1.33
   ATP + PAN ⇌ ADP + H+ + 4-phosphopantothenate  (cytosol)
   Genes: 1606__SBML_DOT3SBML_DOT__peg_._660 or 1606__SBML_DOT3SBML_DOT__peg_._660

2. (R)-4'-Phosphopantothenate:L-cysteine ligase (rxn09177_c), EC 6.3.2.5
   CTP + L-Cysteine + 4-phosphopantothenate → PPi + CMP + 2 H+ + (R)-4'-Phosphopantothenoyl-L-cysteine  (cytosol)
   Genes: 1606__SBML_DOT3SBML_DOT__peg_._1378

3. ATP:pantothenate 4'-phosphotransferase (rxn03047_c), EC 2.7.1.33
   ATP + N-Pantothenoylcysteine ⇌ ADP + H+ + (R)-4'-Phosphopantothenoyl-L-cysteine  (cytosol)
   Genes: 1606__SBML_DOT3SBML_DOT__peg_._660

4. N-[(R)-4'-Phosphopantothenoyl]-L-cysteine carboxy-lyase (rxn02341_c), EC 4.1.1.36
   H+ + (R)-4'-Phosphopantothenoyl-L-cysteine → CO2 + Phosphopantetheine  (cytosol)
   Genes: 1606__SBML_DOT3SBML_DOT__peg_._1378 and 1606__SBML_DOT3SBML_DOT__peg_._1378

5. ATP:pantetheine-4'-phosphate adenylyltransferase (rxn02175_c), EC 2.7.7.3
   ATP + Phosphopantetheine ⇌ PPi + Dephospho-CoA  (cytosol)
   Genes: 1606__SBML_DOT3SBML_DOT__peg_._918

6. ATP:dephospho-CoA 3'-phosphotransferase (rxn00100_c), EC 2.7.1.24
   ATP + Dephospho-CoA → ADP + CoA + H+  (cytosol)
   Genes: 1606__SBML_DOT3SBML_DOT__peg_._380

7. ATP:pantothenate 4'-phosphotransferase (rxn02128_c), EC 2.7.1.33, 2.7.1.34
   ATP + Pantetheine ⇌ ADP + H+ + Phosphopantetheine  (cytosol)
   Genes: 1606__SBML_DOT3SBML_DOT__peg_._660

8. (R)-4'-Phosphopantothenate:L-cysteine ligase (rxn12512_c), EC 6.3.2.5, 6.3.2.51
   ATP + L-Cysteine + 4-phosphopantothenate → PPi + AMP + 2 H+ + (R)-4'-Phosphopantothenoyl-L-cysteine  (cytosol)
   Genes: 1606__SBML_DOT3SBML_DOT__peg_._1378

9. 5,10-Methylenetetrahydrofolate:3-methyl-2-oxobutanoate hydroxymethyltransferase (rxn00912_c), EC 2.1.2.11
   H2O + 3-Methyl-2-oxobutanoate + 5-10-Methylenetetrahydrofolate ⇌ Tetrahydrofolate + 2-Dehydropantoate  (cytosol)
   Genes: 1606__SBML_DOT3SBML_DOT__peg_._739

10. CoA:apo-[acyl-carrier-protein] pantetheinephosphotransferase (rxn06023_c), EC 2.7.8.-, 2.7.8.7
   CoA + apo-ACP → Adenosine 3-5-bisphosphate + ACP  (cytosol)